Arginine and proline metabolism in Obesumbacterium proteus DSM 2777
Subsystem of EMBL GEMs Obesumbacterium proteus DSM 2777, a genome-scale metabolic model of Obesumbacterium proteus DSM 2777. It holds 29 reactions and 33 genes.
The model file names no subsystems; reactions are grouped by the subsystem or pathway that their identifiers have in BiGG, VMH, KEGG or MetaCyc, so a group may be only a fragment of its pathway.

reaction | equation | compartment | EC | gene rule | PMID
Acetylornithine deacetylase | N2-Acetyl-L-ornithine + H2O -> Acetate + Ornithine | cytosol | 3.5.1.16 | WP_061553179.1 | -
Ornithine carbamoyltransferase | Carbamoyl phosphate + Ornithine <-> L-Citrulline + H+ + Phosphate | cytosol | 2.1.3.3 | WP_040046127.1 or ygeW [WP_046459904_1] | -
Argininosuccinate synthase | L-Aspartate + ATP + L-Citrulline -> AMP + N(omega)-(L-Arginino)succinate + H+ + Diphosphate | cytosol | 6.3.4.5 | XK97_RS12980 [WP_043490141_1] or WP_061553181.1 | -
Argininosuccinate lyase | N(omega)-(L-Arginino)succinate <-> L-Arginine + Fumarate | cytosol | 4.3.2.1 | WP_061553181.1 | -
Arginine decarboxylase | L-Arginine + H+ -> Agmatine + CO2 | cytosol | 4.1.1.19 | speA [WP_046459073_1] or WP_082790852.1 | -
Agmatinase | Agmatine + H2O -> Putrescine + Urea | cytosol | 3.5.3.11 | WP_061555150.1 | -
Putrescine Transaminase | 2-Oxoglutarate + Putrescine -> 4-Aminobutanal + L-Glutamate | cytosol | 2.6.1.82 | WP_061554085.1 | -
Aminobutyraldehyde dehydrogenase | 4-Aminobutanal + H2O + NAD+ -> 4-Aminobutanoate + 2 H+ + NADH | cytosol | 1.2.1.3 | WP_061555094.1 | -
4-aminobutyrate transaminase | 4-Aminobutanoate + 2-Oxoglutarate -> L-Glutamate + Succinic semialdehyde | cytosol | 2.6.1.19 | WP_061553513.1 or WP_061554147.1 | -
N-acetylglutamate synthase | Acetyl-CoA + L-Glutamate -> N-Acetyl-L-glutamate + CoA + H+ | cytosol | 2.3.1.1 | fabY [WP_040044547_1] or argA [WP_046458943_1] | -
Acetylglutamate kinase | N-Acetyl-L-glutamate + ATP -> N-Acetyl-L-glutamyl 5-phosphate + ADP | cytosol | 2.7.2.8 | argB [WP_025801458_1] | -
N-acetyl-g-glutamyl-phosphate reductase | N-Acetyl-L-glutamate 5-semialdehyde + NADP+ + Phosphate <-> N-Acetyl-L-glutamyl 5-phosphate + H+ + NADPH | cytosol | 1.2.1.38 | WP_061553180.1 | -
Acetylornithine transaminase | N2-Acetyl-L-ornithine + 2-Oxoglutarate <-> N-Acetyl-L-glutamate 5-semialdehyde + L-Glutamate | cytosol | 2.6.1.11 | WP_061553328.1 | -
N-acetylornithine deacetylase | N-Acetyl-L-glutamate 5-semialdehyde + H2O -> Acetate + L-Glutamate 5-semialdehyde | cytosol | - | WP_061553179.1 | -
L-glutamate 5-semialdehyde dehydratase (spontaneous) | L-Glutamate 5-semialdehyde -> 1-Pyrroline-5-carboxylate + H+ + H2O | cytosol | - | none (spontaneous) | -
1-pyrroline-5-carboxylate dehydrogenase | 1-Pyrroline-5-carboxylate + 2 H2O + NAD+ -> L-Glutamate + H+ + NADH | cytosol | 1.5.1.12 | WP_061554367.1 | -
Glutamate 5-kinase | ATP + L-Glutamate -> ADP + L-Glutamate 5-phosphate | cytosol | 2.7.2.11 | WP_061553628.1 | -
Glutamate-5-semialdehyde dehydrogenase | L-Glutamate 5-phosphate + H+ + NADPH -> L-Glutamate 5-semialdehyde + NADP+ + Phosphate | cytosol | 1.2.1.41 | WP_061553629.1 | -
Pyrroline-5-carboxylate reductase | 1-Pyrroline-5-carboxylate + 2 H+ + NADPH -> NADP+ + L-Proline | cytosol | 1.5.1.2 | WP_046458469.1 | -
Proline dehydrogenase | FAD + L-Proline -> 1-Pyrroline-5-carboxylate + FADH2 + H+ | cytosol | 1.5.99.8 | WP_061554367.1 | -
Succinate-semialdehyde dehydrogenase (NAD) | H2O + NAD+ + Succinic semialdehyde -> 2 H+ + NADH + Succinate | cytosol | 1.2.1.24 | WP_061553512.1 or WP_061555005.1 | -
Succinate-semialdehyde dehydrogenase (NADP) | H2O + NADP+ + Succinic semialdehyde -> 2 H+ + NADPH + Succinate | cytosol | 1.2.1.79 | WP_061552811.1 or WP_061553512.1 or WP_061553654.1 or WP_061555005.1 | -
Ornithine Decarboxylase | H+ + Ornithine -> CO2 + Putrescine | cytosol | 4.1.1.17 | speF [WP_046460131_1] | -
Ornithine transaminase | 2-Oxoglutarate + Ornithine -> L-Glutamate + L-Glutamate 5-semialdehyde | cytosol | 2.6.1.13 | WP_061554085.1 | -
Aminopeptidase (pro-gly) | H2O + L-Prolinylglycine -> Glycine + L-Proline | cytosol | - | pepB [WP_040047044_1] or pepD [WP_046459426_1] or WP_061553406.1 or WP_061554239.1 | -
Arginine decarboxylase | L-Arginine + H+ -> Agmatine + CO2 | periplasm | 4.1.1.19 | speA [WP_046459073_1] | -
Carbamoyl-phosphate synthase (glutamine-hydrolysing) | 2 ATP + L-Glutamine + H2O + Bicarbonate -> 2 ADP + Carbamoyl phosphate + L-Glutamate + 2 H+ + Phosphate | cytosol | 6.3.5.5 | WP_061553526.1 or WP_061553527.1 or (WP_061553526.1 and WP_061553527.1) | -
Glutathionylspermidine amidase | Glutathionylspermidine + H2O -> Reduced glutathione + Spermidine | cytosol | 3.5.1.-, 3.5.1.78 | WP_061553419.1 | -
Glutathionylspermidine synthetase | ATP + Reduced glutathione + Spermidine -> ADP + Glutathionylspermidine + H+ + Phosphate | cytosol | 6.3.1.8, 6.3.1.9 | WP_061553419.1 | -

Genes: WP_061553513.1, WP_061554147.1, WP_061555094.1, argB, fabY, argA, WP_061553179.1, WP_061553328.1, WP_061555150.1, WP_061553180.1, pepB, pepD, WP_061553406.1, WP_061554239.1, speA, WP_082790852.1, WP_061553181.1, XK97_RS12980, WP_061553526.1, WP_061553527.1, WP_061553629.1, WP_061553628.1, WP_061553419.1, WP_040046127.1, ygeW, speF, WP_061554085.1, WP_061554367.1, WP_046458469.1, WP_061553512.1, WP_061555005.1, WP_061552811.1, WP_061553654.1